# Histidine metabolism - Nocardioides sp. QY071
KEGG pathway nocq00340
Organism: Nocardioides sp. QY071 (Prokaryotes > Bacteria > Actinomycetota > Nocardioides)
Derived from the reference map by orthology, which does not show that the pathway is active here.
Only part of this genome's gene assignments is listed here.
Class: Metabolism > Amino acid metabolism

## Histidine biosynthesis, PRPP => histidine (module M00026, complete in this genome)
Step 1: 5-Phospho-alpha-D-ribose 1-diphosphate <=> 1-(5-Phospho-D-ribosyl)-ATP. 1-(5-Phospho-D-ribosyl)-ATP + Diphosphate <=> ATP + 5-Phospho-alpha-D-ribose 1-diphosphate (R01071, EC 2.4.2.17). Catalysed by ATP phosphoribosyltransferase: hisG (QI633_14495).
Step 2: 1-(5-Phospho-D-ribosyl)-ATP => Phosphoribosyl-AMP. Reaction R04035.
Step 3: Phosphoribosyl-AMP => 5-(5-Phospho-D-ribosylaminoformimino)-1-(5-phosphoribosyl)-imidazole-4-carboxamide. Phosphoribosyl-AMP + H2O <=> 5-(5-Phospho-D-ribosylaminoformimino)-1-(5-phosphoribosyl)-imidazole-4-carboxamide (R04037, EC 3.5.4.19). Catalysed by phosphoribosyl-AMP cyclohydrolase: hisI (QI633_15315).
Step 4: 5-(5-Phospho-D-ribosylaminoformimino)-1-(5-phosphoribosyl)-imidazole-4-carboxamide => N-(5'-Phospho-D-1'-ribulosylformimino)-5-amino-1-(5''-phospho-D-ribosyl)-4-imidazolecarboxamide. Reaction R04640.
Step 5: N-(5'-Phospho-D-1'-ribulosylformimino)-5-amino-1-(5''-phospho-D-ribosyl)-4-imidazolecarboxamide => D-erythro-1-(Imidazol-4-yl)glycerol 3-phosphate. N-(5'-Phospho-D-1'-ribulosylformimino)-5-amino-1-(5''-phospho-D-ribosyl)-4-imidazolecarboxamide + L-Glutamine <=> D-erythro-1-(Imidazol-4-yl)glycerol 3-phosphate + 1-(5'-Phosphoribosyl)-5-amino-4-imidazolecarboxamide + L-Glutamate (R04558, EC 4.3.2.10). Catalysed by imidazole glycerol-phosphate synthase subunit HisF: hisF (QI633_15350); imidazole glycerol-phosphate synthase subunit HisH: hisH (QI633_15365).
Step 6: D-erythro-1-(Imidazol-4-yl)glycerol 3-phosphate => 3-(Imidazol-4-yl)-2-oxopropyl phosphate. Reaction R03457.
Step 7: 3-(Imidazol-4-yl)-2-oxopropyl phosphate <=> L-Histidinol phosphate. L-Histidinol phosphate + 2-Oxoglutarate <=> 3-(Imidazol-4-yl)-2-oxopropyl phosphate + L-Glutamate (R03243, EC 2.6.1.9). Catalysed by histidinol-phosphate aminotransferase: QI633_00620.
Step 8: L-Histidinol phosphate => L-Histidinol. L-Histidinol phosphate + H2O <=> L-Histidinol + Orthophosphate (R03013, EC 3.1.3.15). Catalysed by histidinol-phosphatase: hisN (QI633_16640).
Step 9: L-Histidinol => L-Histidinal. L-Histidinol + NAD+ <=> L-Histidinal + NADH + H+ (R03012, EC 1.1.1.23). Catalysed by histidinol dehydrogenase: hisD (QI633_15380).
Step 10: L-Histidinal => L-Histidine. L-Histidinal + H2O + NAD+ <=> L-Histidine + NADH + H+ (R01163, EC 1.1.1.23). Catalysed by histidinol dehydrogenase: hisD.

## Further reactions
  4-Imidazolone-5-propanoate => N-Formimino-L-glutamate. 4-Imidazolone-5-propanoate + H2O <=> N-Formimino-L-glutamate (R02288, EC 3.5.2.7). Catalysed by imidazolonepropionase: hutI (QI633_11065).
  L-Histidine => Hercynine. L-Histidine + 3 S-Adenosyl-L-methionine + H+ <=> Hercynine + 3 S-Adenosyl-L-homocysteine (R01169, EC 2.1.1.44). Catalysed by L-histidine Nalpha-methyltransferase: egtD (QI633_00130).
  N-Methylhistamine => Methylimidazole acetaldehyde. N-Methylhistamine + H2O + Oxygen <=> Methylimidazole acetaldehyde + Ammonia + Hydrogen peroxide (R04674, EC 1.4.3.4). Catalysed by monoamine oxidase: QI633_03760.

## Modules complete in this genome
  Histidine biosynthesis, PRPP => histidine (M00026)
